Glyoxylate and dicarboxylate metabolism in Salinispira pacifica
Subsystem of KBase model GCF_000507245.1, a genome-scale metabolic model of Salinispira pacifica. It holds 4 reactions and 5 genes.
The model file names no subsystems; reactions are grouped by the subsystem or pathway that their identifiers have in BiGG, VMH, KEGG or MetaCyc, so a group may be only a fragment of its pathway.

1. isocitrate glyoxylate-lyase (succinate-forming) (rxn00336_c0), EC 4.1.3.1
   Isocitrate <=> Succinate + Glyoxalate  (cytosol)
   Genes: L21SP2_RS12005
   KEGG R00479

2. aldehyde dehydrogenase (glyoxylate, NAD) (rxn05734_c0)
   H2O + NAD + Glyoxalate <=> NADH + 2 H+ + Oxalate  (cytosol)
   Genes: L21SP2_RS13145 and L21SP2_RS14230

3. 10-Formyltetrahydrofolate amidohydrolase (rxn00691_c0), EC 3.5.1.10
   H2O + 10-Formyltetrahydrofolate => Formate + H+ + Tetrahydrofolate  (cytosol)
   Genes: L21SP2_RS07920
   KEGG R00944

4. 2-Phosphoglycolate phosphohydrolase (rxn00980_c0), EC 3.1.3.18
   H2O + 2-Phosphoglycolate => Phosphate + Glycolate  (cytosol)
   Genes: L21SP2_RS14015
   KEGG R01334

Genes: L21SP2_RS12005, L21SP2_RS13145, L21SP2_RS14230, L21SP2_RS07920, L21SP2_RS14015